Tyrosine metabolism in Streptococcus australis ERR2221360
Subsystem of AGORA2 Streptococcus australis ERR2221360, a genome-scale metabolic model of Streptococcus australis ERR2221360, version 2.01. It holds 3 reactions and 3 genes.

1. prephenate dehydrogenase, EC 1.3.1.12
   NAD+ + Prephenate => 3-(4-hydroxyphenyl)pyruvate + CO2 + NADH  (cytosol)
   Genes: ERR2221360.contigs.RAST.CDS.1089

2. Tyrosine Transaminase, EC 2.6.1.1, 2.6.1.5, 2.6.1.57, 2.6.1.9
   2-Oxoglutarate + L-tyrosine <=> 3-(4-hydroxyphenyl)pyruvate + L-glutamate  (cytosol)
   Genes: ERR2221360.contigs.RAST.CDS.1043 or ERR2221360.contigs.RAST.CDS.538

3. PrephenateNADP+ oxidoreductase(decarboxylating), EC 1.3.1.13
   NADP+ + Prephenate => 3-(4-hydroxyphenyl)pyruvate + CO2 + NADPH  (cytosol)
   Genes: ERR2221360.contigs.RAST.CDS.1089